AGORA2 Enterococcus faecium UAA1007, a genome-scale metabolic model of Enterococcus faecium UAA1007: subsystems with one or two reactions

1. 4-oxalocrotonate tautomerase, EC 5.3.2.6
   2-Hydroxymuconate <=> 4-Oxalocrotonate  (cytosol)
   Genes: U9M_RS15025
2. 4-carboxymuconolactone decarboxylase, EC 4.1.1.44
   2-Carboxy-2,5-dihydro-5-oxofuran-2-acetate + H+ => 5-Oxo-4,5-dihydrofuran-2-acetate + CO2  (cytosol)
   Genes: U9M_RS08695
Subsystem: Benzoate degradation

1. acetolactate decarboxylase, EC 4.1.1.5
   (S)-2-Acetolactate + H+ => (R)-Acetoin + CO2  (cytosol)
   Genes: U9M_RS12320
2. acetoin dehydrogenase complex, EC 2.3.1.190
   (R)-Acetoin + CoA + NAD+ <=> Acetaldehyde + Acetyl-CoA + H+ + NADH  (cytosol)
Subsystem: Butanoate metabolism

1. Acetyl Coenzyme A Acp Transacylase, EC 2.3.1.38
   acyl carrier protein + Acetyl-CoA <=> Acetyl-ACP + CoA  (cytosol)
   Genes: U9M_RS15120 and U9M_RS15140
2. Malonyl Coenzyme A-Acp Transacylase, EC 2.3.1.85
   acyl carrier protein + Malonyl-CoA <=> CoA + Malonyl-[acyl-carrier protein]  (cytosol)
   Genes: U9M_RS06775 or U9M_RS15130
Subsystem: Fatty acid oxidation

1. 2 aminoethylphosphonate pyruvate transaminase, EC 2.6.1.37
   (2-Aminoethyl)phosphonate + Pyruvate => L-alanine + Phosphonoacetaldehyde  (cytosol)
   Genes: U9M_RS08890
Subsystem: Phosphonate and phosphinate metabolism

1. L-ascorbate 6-phosphate lactonase, EC 3.1.1.-
   L-ascorbate-6-phosphate + H2O => 3-keto-L-gulonate-6-phosphate + H+  (cytosol)
   Genes: U9M_RS12085
Subsystem: Ascorbate and aldarate metabolism

1. biotin-carboxyl-carrier-protein:carbon-dioxide ligase (ADP-forming)
   Holocarboxylase (biotin covalent bound to Lys residue of apoC) + ATP + Bicarbonate => ADP + Carboxybiotin-carboxyl-carrier protein + H+ + phosphate  (cytosol)
   Genes: U9M_RS07465 and unknown gene and U9M_RS15105 and U9M_RS15115
Subsystem: Biotin metabolism

1. Coproporphyrinogen Oxidase (O2 Required), EC 1.3.3.3
   Coproporphyrinogen III + 2 H+ + O2 => 2 CO2 + 2 H2O + Protoporphyrinogen IX  (cytosol)
   Genes: U9M_RS09065
Subsystem: Heme synthesis

1. Glucose-1-Phosphate Thymidylyltransferase, EC 2.7.7.24
   dTTP + D-Glucose 1-phosphate + H+ => dTDP-glucose(2-) + Diphosphate  (cytosol)
   Genes: U9M_RS15430
2. DTDPglucose 4, 6-Dehydratase, EC 4.2.1.46
   dTDP-glucose(2-) => dTDP-4-dehydro-6-deoxy-alpha-D-glucose(2-) + H2O  (cytosol)
   Genes: U9M_RS15355 or U9M_RS15420
Subsystem: Nucleotide sugar metabolism

1. L-Glutamate 5-Semialdehyde Dehydratase (Spontaneous)
   L-Glutamate 5-semialdehyde => 1-Pyrroline-5-carboxylate + H2O + H+  (cytosol)
2. ornithine carbamoyltransferase, EC 2.1.3.3
   Carbamoyl phosphate + Ornithine <=> L-citrulline + H+ + phosphate  (cytosol)
   Genes: 1158545.3.746_21.peg
Subsystem: Urea cycle

1. B-galactosidase (Lactulose)
   H2O + Lactulose => D-Fructose + D-Galactose  (cytosol)
   Genes: 1158545.3.845_13.peg or 1158545.3.846_14.peg
Subsystem: Heparan sulfate degradation

1. Glutamyl-tRNA synthetase, EC 6.1.1.17
   ATP + L-glutamate + tRNA (Glu) => AMP + L-Glutamyl-tRNA(Glu) + Diphosphate  (cytosol)
   Genes: U9M_RS08345
Subsystem: tRNA Charging

1. D-glycero-D-manno-heptose 1,7-bisphosphate phosphatase, EC 3.1.3.82, 3.1.3.83
   D-Glycero-D-manno-heptose 1,7-bisphosphate + H2O => D-Glycero-D-manno-heptose 1-phosphate + phosphate  (cytosol)
   Genes: U9M_RS13070
2. dTDP-4-dehydrorhamnose reductase, reversible, EC 1.1.1.133
   dTDP-4-dehydro-6-deoxy-L-mannose(2-) + H+ + NADPH <=> dTDP-L-rhamnose + NADP+  (cytosol)
   Genes: U9M_RS15415
Subsystem: Lipopolysaccharide biosynthesis

1. Carboxylic Acid Dissociation, EC 4.2.1.1
   CO2 + H2O <=> H+ + Bicarbonate  (cytosol)
Subsystem: Miscellaneous

1. histidinol-phosphatase, EC 3.1.3.15
   H2O + L-Histidinol phosphate => L-Histidinol + phosphate  (cytosol)
   Genes: 1158545.3.302_11.peg
Subsystem: Histidine metabolism

1. Cystathionine Gamma-Lyase, EC 4.4.1.1
   H2O + selenomethionine <=> 2-Oxobutanoate + Methaneselenol + Ammonium  (cytosol)
   Genes: 1158545.3.2535.peg
Subsystem: Selenoamino acid metabolism

1. isochorismatase, EC 3.3.2.1
   H2O + Isochorismate => 2,3-Dihydro-2,3-dihydroxybenzoate + Pyruvate  (cytosol)
   Genes: U9M_RS09690 or U9M_RS17290
Subsystem: Biosynthesis of siderophore group nonribosomal peptides

1. Malonate decarboxylase, EC 4.1.1.89
   Malonate + H+ => Acetate + CO2  (cytosol)
   Genes: unknown genes and U9M_RS06790 and U9M_RS06780 and U9M_RS06795 and unknown gene and U9M_RS06785
2. Peptide-methionine thioredoxin-disulfide S-oxidoreductase
   H2O + Peptide-L-methionine + Oxidized thioredoxin <=> Peptide-L-methionine (R)-S-oxide + Reduced thioredoxin  (cytosol)
   Genes: U9M_RS06105
Subsystem: Others

1. phosphonoacetaldehyde hydrolase, EC 3.11.1.1
   H2O + Phosphonoacetaldehyde => Acetaldehyde + phosphate  (cytosol)
   Genes: U9M_RS08880 or U9M_RS08885
Subsystem: Aminophosphonate metabolism

1. Inorganic Diphosphatase, EC 3.6.1.1
   H2O + Diphosphate => H+ + 2 phosphate  (cytosol)
   Genes: U9M_RS11465
Subsystem: Oxidative phosphorylation

1. RE1944, EC 2.3.1.65
   ATP + Lipoate <=> lipoyl-AMP(1-) + Diphosphate  (cytosol)
   Genes: U9M_RS16070
Subsystem: Lipoate metabolism

1. Thioredoxin reductase (EC 1.8.1.9)
   H+ + NADPH + Oxidized thioredoxin <=> NADP+ + Reduced thioredoxin  (cytosol)
   Genes: U9M_RS13215 or U9M_RS03705
Subsystem: Sulfur metabolism

1. ATP:(R)-Glycerate 3-Phosphotransferase Ec:2.7.1.31
   ATP + D-glycerate => 3-Phospho-D-glycerate + ADP + H+  (cytosol)
   Genes: U9M_RS09425 or U9M_RS07545 or U9M_RS16575
Subsystem: Unassigned